Sulfur relay system - Aneurinibacillus sp. Ricciae_BoGa-3
KEGG pathway aneu04122
Organism: Aneurinibacillus sp. Ricciae_BoGa-3 (Prokaryotes > Bacteria > Bacilli > Aneurinibacillus)
Derived from the reference map by orthology, which does not show that the pathway is active here.
Only part of this genome's gene assignments is listed here.
Class: Genetic Information Processing > Folding, sorting and degradation

Ubiquitin and ubiquitin-like proteins (Ubls) are signalling messengers that control many cellular functions, such as cell proliferation, apoptosis, and DNA repair. It is suggested that Ub-protein modification evolved from prokaryotic sulfurtransfer systems. Molybdenum cofactor (Moco) and thiamin are sulfur-containing cofactors whose biosynthesis includes a key sulfur transfer step that uses unique sulfur carrier proteins, MoaD and ThiS. Ubiquitin, MoaD, and ThiS are all structurally related proteins whose C-termini are activated through adenylation by homologous E1-like enzymes. s2T biosynthesis may share similar chemistry with Moco and thiamin synthesis. In Saccharomyces cerevisiae, Urm1 and Uba4 function as part of a ubl protein conjugation system, though they have sequence homology to bacterial sulfur-transfer enzymes and the ability to function in sulfur transfer.

[Interactions and regulation (reference wiring, genes placed by orthology)]
* moaD binds PP175_07250 [moeB].

[Genes]
* mnmA (PP175_22235): tRNA-uridine 2-sulfurtransferase [K00566; EC 2.8.1.13]
* thiI (PP175_07715): tRNA uracil 4-sulfurtransferase [K03151; EC 2.8.1.4]
* thiS (PP175_04620): sulfur carrier protein [K03154]
* moaD (PP175_13275): sulfur-carrier protein [K03636]
* moaC (PP175_07265): cyclic pyranopterin monophosphate synthase [K03637; EC 4.6.1.17]
* PP175_13465: molybdenum cofactor biosynthesis protein MoaB [K03638; EC 2.7.7.75]
* moaA (PP175_05880): GTP 3',8-cyclase [K03639; EC 4.1.99.22]
* moaA (PP175_07260): GTP 3',8-cyclase [K03639; EC 4.1.99.22]
* moaA (PP175_12785): GTP 3',8-cyclase [K03639; EC 4.1.99.22]
* PP175_07250: ThiF family adenylyltransferase [K21029; EC 2.7.7.80]
